One subsystem of Mycobacterium tuberculosis H37Rv.seed (wupeng1998/PEAR), a genome-scale metabolic model of Mycobacterium tuberculosis: 23 reactions and 34 genes.
The model file names no subsystems; reactions are grouped by the subsystem or pathway that their identifiers have in BiGG, VMH, KEGG or MetaCyc, so a group may be only a fragment of its pathway.

1. ATP:L-aspartate 4-phosphotransferase, EC 2.7.2.4
   ATP + L-Aspartate ⇌ ADP + 4-Phospho-L-aspartate  (cytosol)
   Genes: NP_218226.1

2. L-Aspartate-4-semialdehyde:NADP+ oxidoreductase (phosphorylating), EC 1.2.1.11
   NADPH + H+ + 4-Phospho-L-aspartate → NADP + Phosphate + L-Aspartate4-semialdehyde  (cytosol)
   Genes: NP_218225.1

3. L-Homoserine:NAD+ oxidoreductase, EC 1.1.1.3
   NAD + L-Homoserine ⇌ NADH + H+ + L-Aspartate4-semialdehyde  (cytosol)
   Genes: NP_215810.1

4. L-Homoserine:NADP+ oxidoreductase, EC 1.1.1.3
   NADP + L-Homoserine ⇌ NADPH + H+ + L-Aspartate4-semialdehyde  (cytosol)
   Genes: NP_215810.1

5. ATP:(R)-glycerate 3-phosphotransferase, EC 2.7.1.31
   ATP + Glycerate → ADP + H+ + 3-Phosphoglycerate  (cytosol)
   Genes: NP_216721.2

6. 3-Phospho-D-glycerate:NAD+ 2-oxidoreductase, EC 1.1.1.95
   NAD + 3-Phosphoglycerate ⇌ NADH + H+ + 3-Phosphonooxypyruvate  (cytosol)
   Genes: NP_215242.1 or YP_177916.1

7. 3-Phosphoserine:2-oxoglutarate aminotransferase, EC 2.6.1.52
   2-Oxoglutarate + phosphoserine ⇌ L-Glutamate + 3-Phosphonooxypyruvate  (cytosol)
   Genes: NP_215399.1

8. glycine:oxygen oxidoreductase (deaminating), EC 1.4.3.19, 1.4.3.2, 1.4.3.3
   H2O + O2 + Glycine → NH3 + H2O2 + Glyoxalate  (cytosol)
   Genes: NP_216421.1 or NP_214929.1

9. Aminoacetone:oxygen oxidoreductase(deaminating)(flavin-containing), EC 1.4.3.21, 1.4.3.4
   H2O + O2 + Aminoacetone → NH3 + H2O2 + 2-Oxopropanal  (cytosol)
   Genes: NP_214963.1 or NP_217686.1

10. ATP:L-homoserine O-phosphotransferase, EC 2.7.1.39
   ATP + L-Homoserine → ADP + H+ + O-Phospho-L-homoserine  (cytosol)
   Genes: NP_215812.1

11. O-phospho-L-homoserine phosphate-lyase (adding water;L-threonine-forming), EC 4.2.3.1, 4.2.99.2
   H2O + O-Phospho-L-homoserine → Phosphate + L-Threonine  (cytosol)
   Genes: NP_215811.1

12. L-threonine ammonia-lyase (2-oxobutanoate-forming), EC 4.3.1.19
   L-Threonine → NH3 + 2-Oxobutyrate  (cytosol)
   Genes: NP_216075.1

13. O-phospho-L-serine phosphohydrolase, EC 3.1.3.3
   H2O + phosphoserine → Phosphate + L-Serine  (cytosol)
   Genes: NP_218178.1 or NP_217558.1 or NP_216999.1 or YP_177732.1

14. L-serine ammonia-lyase, EC 4.2.1.13, 4.3.1.17, 4.3.1.19
   L-Serine → NH3 + Pyruvate  (cytosol)
   Genes: (NP_214583.1 and NP_214583.1) or NP_216075.1

15. 5,10-Methylenetetrahydrofolate:glycine hydroxymethyltransferase, EC 2.1.2.1
   H2O + Glycine + 5-10-Methylenetetrahydrofolate ⇌ L-Serine + Tetrahydrofolate  (cytosol)
   Genes: NP_214584.1 or YP_177787.3

16. L-serine hydro-lyase [adding 1-C-(indol-3-yl)glycerol 3-phosphate; L-tryptophan and glyceraldehyde-3-phosphate-forming], EC 4.2.1.20
   L-Serine + Indoleglycerol phosphate → H2O + L-Tryptophan + Glyceraldehyde3-phosphate  (cytosol)
   Genes: NP_216128.1 and NP_216129.1

17. L-serine hydro-lyase (adding homocysteine; L-cystathionine-forming), EC 4.2.1.22
   L-Serine + Homocysteine ⇌ H2O + (2R)-2-azaniumyl-4-{[(2R)-2-azaniumyl-2-carboxylatoethyl]sulfanyl}butanoate  (cytosol)
   Genes: YP_177782.1

18. CYSTAGLY-RXN
   H2O + (2R)-2-azaniumyl-4-{[(2R)-2-azaniumyl-2-carboxylatoethyl]sulfanyl}butanoate → NH3 + L-Cysteine + 2-Oxobutyrate  (cytosol)

19. S-aminomethyldihydrolipoylprotein:(6S)-tetrahydrofolate aminomethyltransferase (ammonia-forming), EC 2.1.2.10
   Tetrahydrofolate + S-Aminomethyldihydrolipoylprotein → NH3 + 5-10-Methylenetetrahydrofolate + Dihydrolipolprotein  (cytosol)
   Genes: NP_216342.1 and NP_216727.1

20. dihydrolipoylprotein:NAD+ oxidoreductase, EC 1.8.1.4
   NAD + Dihydrolipolprotein ⇌ NADH + H+ + Lipoylprotein  (cytosol)
   Genes: NP_214976.1

21. glycine:lipoylprotein oxidoreductase (decarboxylating and acceptor-aminomethylating), EC 1.4.4.2
   Glycine + H+ + Lipoylprotein → CO2 + S-Aminomethyldihydrolipoylprotein  (cytosol)
   Genes: NP_216348.1

22. L-cystathionine cysteine-lyase (deaminating; 2-oxobutanoate-forming), EC 4.4.1.1
   H2O + Cystathionine → NH3 + L-Cysteine + 2-Oxobutyrate  (cytosol)
   Genes: NP_215595.1

23. choline dehydrogenase, EC 1.1.1.1
   NAD + Choline ⇌ NADH + H+ + Betaine aldehyde  (cytosol)
   Genes: NP_217602.1 or YP_177699.1 or NP_217561.1 or NP_216046.1 or NP_216378.1

Subsystem: Glycine, serine and threonine metabolism